Lactobacillus plantarum strain RI-012 (Tjmoutinho/Lactobacillus): Starch and sucrose metabolism
Organism: Lactiplantibacillus plantarum
8 reactions and 13 genes.
The model file names no subsystems; reactions are grouped by the subsystem or pathway that their identifiers have in BiGG, VMH, KEGG or MetaCyc, so a group may be only a fragment of its pathway.

1. ATP:alpha-D-glucose-1-phosphate adenylyltransferase, EC 2.7.7.27
   ATP + Glucose-1-phosphate <=> PPi + ADPglucose  (cytosol)
   Genes: 1590_._359_._peg_._2049 and 1590_._359_._peg_._2050

2. alpha,alpha-Trehalose:orthophosphate beta-D-glucosyltransferase, EC 2.4.1.64
   Phosphate + TRHL <=> D-Glucose + beta-D-Glucose 1-phosphate  (cytosol)
   Genes: (1590_._359_._peg_._1820 or 1590_._359_._peg_._2348 or 1590_._359_._peg_._3014) and 1590_._359_._peg_._2348

3. Maltose:phosphate 1-beta-D-glucosyltransferase, EC 2.4.1.8
   Phosphate + Maltose <=> D-Glucose + beta-D-Glucose 1-phosphate  (cytosol)
   Genes: (1590_._359_._peg_._1820 or 1590_._359_._peg_._2348 or 1590_._359_._peg_._3014) and 1590_._359_._peg_._2348

4. alpha,alpha-Trehalose-6-phosphate phosphoglucohydrolase, EC 3.2.1.122, 3.2.1.93
   H2O + Trehalose 6-phosphate <=> D-Glucose + D-glucose-6-phosphate  (cytosol)
   Genes: 1590_._359_._peg_._421

5. Maltodextrin glucosidase (maltotriose), EC 2.4.1.8, 3.2.1.20
   H2O + Amylotriose <=> D-Glucose + Maltose  (cytosol)
   Genes: 1590_._359_._peg_._3021 or 1590_._359_._peg_._364 or 1590_._359_._peg_._367

6. maltose glucohydrolase, EC 3.2.1.20
   H2O + Maltose => 2 D-Glucose  (cytosol)
   Genes: (1590_._359_._peg_._3021 or 1590_._359_._peg_._364 or 1590_._359_._peg_._367) or 1590_._359_._peg_._2345

7. beta-D-Glucose 1-phosphate 1,6-phosphomutase, EC 5.4.2.6
   beta-D-Glucose 1-phosphate <=> beta-D-Glucose 6-phosphate  (cytosol)
   Genes: (1590_._359_._peg_._2057 or 1590_._359_._peg_._576) or (1590_._359_._peg_._2057 or 1590_._359_._peg_._576)

8. 3-phospho-D-glyceroyl-phosphate:alpha-D-glucose-1-phosphate 6-phosphotransferase, EC 2.7.1.106
   H+ + Glucose-1-phosphate + 1,3-Bisphospho-D-glycerate <=> 3-Phosphoglycerate + alpha-D-glucose-1,6-biphosphate  (cytosol)
   Genes: 1590_._359_._peg_._2170

Genes: 1590_._359_._peg_._3021, 1590_._359_._peg_._364, 1590_._359_._peg_._367, 1590_._359_._peg_._2345, 1590_._359_._peg_._2049, 1590_._359_._peg_._2050, 1590_._359_._peg_._1820, 1590_._359_._peg_._2348, 1590_._359_._peg_._3014, 1590_._359_._peg_._2170, 1590_._359_._peg_._2057, 1590_._359_._peg_._576, 1590_._359_._peg_._421